EMBL GEMs Gardnerella vaginalis ATCC 14019: Amino Acid Metabolism
Organism: Gardnerella vaginalis ATCC 14019
3 reactions and 3 genes.
The model file names no subsystems; reactions are grouped by the subsystem or pathway that their identifiers have in BiGG, VMH, KEGG or MetaCyc, so a group may be only a fragment of its pathway.

reaction | equation | compartment | EC | gene rule | PMID
PACCOAL3: Phenylacetate-CoA ligase (indoleacetate) | ATP + CoA + Indole 3 acetate -> AMP + Diphosphate + S-2-(indol-3-yl)acetyl-CoA | cytosol | - | - | -
PLPS: Pyridoxal-5-phosphate synthase | Glyceraldehyde 3-phosphate + L-Glutamine + Alpha-D-Ribose 5-phosphate -> L-Glutamate + H+ + 3 H2O + Phosphate + Pyridoxal 5'-phosphate | cytosol | - | YP_003986024.1 and YP_003986025.1 | -
ORNTAC: Ornithine transacetylase | N2-Acetyl-L-ornithine + L-Glutamate <-> N-Acetyl-L-glutamate + Ornithine | cytosol | 2.3.1.35 | YP_003985614.1 | -